Path2Models BMID000000141777: Limonene and pinene degradation
Organism: Rhizobium sp. (strain NGR234)
6 reactions and 14 genes.
The model assigns no subsystems; reactions are grouped by the KEGG pathway of their KEGG reaction, so a group may be only a fragment of its pathway. Arrows are two-way because the pipeline did not curate directions.

reaction | equation | compartment | EC | gene rule | PMID
alpha-Pinene dehydrogenase | H2O + Myrtenol + an oxidized electron acceptor <-> AH2 + dioxygen + alpha-pinene | intracellular | 1.14.-.- | NGR_b07660 | -
alpha-Pinene monooxygenase | H2O + pinocarveol <-> 2 H(+) + dioxygen + alpha-pinene + 2 e(-) | intracellular | 1.14.-.- | NGR_b07660 | -
Aldehyde:NAD+ oxidoreductase | H2O + perillyl aldehyde + NAD(+) <-> 2 H(+) + NADH(2-) + perillate | intracellular | 1.2.1.3 | NGR_b06360 or NGR_b06430 or NGR_b06980 or NGR_b12880 or NGR_b17020 or NGR_c23150 or NGR_c24110 or NGR_c25410 or NGR_c32950 | -
trans-2-Methyl-5-isopropylhexa-2,5-dienoyl-CoA hydro-lyase | 3-Hydroxy-2,6-dimethyl-5-methylene-heptanoyl-CoA <-> trans-2-Methyl-5-isopropylhexa-2,5-dienoyl-CoA + H2O | intracellular | 4.2.1.17 | NGR_b20860 or NGR_c01670 or NGR_c37150 | -
cis-2-Methyl-5-isopropylhexa-2,5-dienoyl-CoA hydro-lyase | 3-Hydroxy-2,6-dimethyl-5-methylene-heptanoyl-CoA <-> cis-2-Methyl-5-isopropylhexa-2,5-dienoyl-CoA + H2O | intracellular | 4.2.1.17 | NGR_b20860 or NGR_c01670 or NGR_c37150 | -
2,6-Dimethyl-5-methylene-3-oxo-heptanoyl-CoA C-acetyltransferase | CoA + 2,6-Dimethyl-5-methylene-3-oxo-heptanoyl-CoA <-> propionyl-CoA(4-) + 3-Isopropylbut-3-enoyl-CoA | intracellular | 2.3.1.- | NGR_b21070 | -

Genes: NGR_b07660, NGR_b06360, NGR_b06430, NGR_b06980, NGR_b12880, NGR_b17020, NGR_c23150, NGR_c24110, NGR_c25410, NGR_c32950, NGR_b20860, NGR_c01670, NGR_c37150, NGR_b21070